bin43.fa_assembly.RAST.mdl (vicru93/Community-scale-metabolic-modelling-in-AD): Thiamine metabolism
Organism: an organism or community that the file does not name
3 reactions and 2 genes.
The model file names no subsystems; reactions are grouped by the subsystem or pathway that their identifiers have in BiGG, VMH, KEGG or MetaCyc, so a group may be only a fragment of its pathway.

1. 1-Deoxy-D-xylulose-5-phosphate pyruvate-lyase (carboxylating) (rxn03909_c0), EC 2.2.1.7
   Pyruvate + H+ + Glyceraldehyde3-phosphate -> CO2 + 1-deoxy-D-xylulose5-phosphate  (cytosol)
   Genes: bin43.fa_assembly.RAST.CDS.414_mRNA and bin43.fa_assembly.RAST.CDS.414

2. ATP:thiamine phosphotransferase (rxn01538_c0), EC 2.7.1.89
   Thiamin + ATP -> ADP + H+ + Thiamine phosphate  (cytosol)

3. ATP:thiamin-phosphate phosphotransferase (rxn00438_c0), EC 2.7.4.16
   Thiamine phosphate + ATP + H+ -> ADP + TPP  (cytosol)